Biosynthesis of unsaturated fatty acids - Rhodococcus erythropolis PR4
KEGG pathway rer01040
Organism: Rhodococcus erythropolis PR4 (Prokaryotes > Bacteria > Actinomycetota > Rhodococcus)
Derived from the reference map by orthology, which does not show that the pathway is active here.
Class: Metabolism > Lipid metabolism

[Reactions]
(6Z,9Z,12Z,15Z,18Z,21Z)-Tetracosahexaenoyl-CoA => (2E,6Z,9Z,12Z,15Z,18Z,21Z)-Tetracosaheptaenoyl-CoA. (6Z,9Z,12Z,15Z,18Z,21Z)-Tetracosahexaenoyl-CoA + Oxygen <=> (2E,6Z,9Z,12Z,15Z,18Z,21Z)-Tetracosaheptaenoyl-CoA + Hydrogen peroxide (R07934, EC 1.3.3.6). Catalysed by acyl-CoA oxidase: RER_16630.
(6Z,9Z,12Z,15Z,18Z)-Tetracosapentaenoyl-CoA => (2E,6Z,9Z,12Z,15Z,18Z)-Tetracosahexaenoyl-CoA. (6Z,9Z,12Z,15Z,18Z)-Tetracosapentaenoyl-CoA + Oxygen <=> (2E,6Z,9Z,12Z,15Z,18Z)-Tetracosahexaenoyl-CoA + Hydrogen peroxide (R07950, EC 1.3.3.6). Catalysed by acyl-CoA oxidase: RER_16630.
Palmitoyl-CoA => Hexadecanoic acid. Palmitoyl-CoA + H2O <=> CoA + Hexadecanoic acid (R01274, EC 3.1.2.20). Catalysed by acyl-CoA thioesterase II: tesB (RER_29120), tesB (RER_29140), tesB (RER_33450), RER_44980, RER_48900, RER_49110.
Octadecanoyl-[acyl-carrier protein] => Oleoyl-[acyl-carrier protein]. Octadecanoyl-[acyl-carrier protein] + 2 Reduced ferredoxin + Oxygen + 2 H+ <=> Oleoyl-[acyl-carrier protein] + 2 Oxidized ferredoxin + 2 H2O (R03370, EC 1.14.19.2). Catalysed by acyl-[acyl-carrier protein] desaturase: desA1 (RER_47900).
Links Stearoyl-CoA and Oleoyl-CoA. Stearoyl-CoA + NADPH + H+ + Oxygen <=> Oleoyl-CoA + NADP+ + 2 H2O (R12048, EC 1.14.19.-). Catalysed by NADPH-dependent stearoyl-CoA 9-desaturase: RER_21790, desA3 (RER_21800), RER_38510, RER_50820; stearoyl-CoA 9-desaturase NADPH oxidoreductase: RER_21780, RER_38520.
